One subsystem of Lactobacillus acetotolerans strain UBA5511 (Tjmoutinho/Lactobacillus), a genome-scale metabolic model of Lactobacillus acetotolerans: 9 reactions and 8 genes.
The model file names no subsystems; reactions are grouped by the subsystem or pathway that their identifiers have in BiGG, VMH, KEGG or MetaCyc, so a group may be only a fragment of its pathway.

reaction | equation | compartment | EC | gene rule | PMID
Succinate-semialdehyde:NADP+ oxidoreductase | H2O + NADP + 4-Oxobutanoate => NADPH + Succinate + 2 H+ | cytosol | 1.2.1.16, 1.2.1.79 | 1600_._23_._peg_._457 | -
N-Acetyl-L-aspartate amidohydrolase | H2O + N-Acetyl-L-aspartate <=> Acetate + L-Aspartate | cytosol | 3.5.1.15 | 1600_._23_._peg_._1361 or 1600_._23_._peg_._865 | -
L-aspartate:L-glutamine amido-ligase (AMP-forming) | H2O + ATP + L-Aspartate + L-Glutamine => PPi + AMP + L-Glutamate + 2 H+ + L-Asparagine | cytosol | 6.3.5.4 | 1600_._23_._peg_._1287 | -
L-Glutamate:ammonia ligase (ADP-forming) | ATP + NH3 + L-Glutamate => ADP + Phosphate + L-Glutamine + H+ | cytosol | 6.3.1.2 | 1600_._23_._peg_._1346 | -
L-Glutamate:NADP+ oxidoreductase (transaminating) | NADPH + 2-Oxoglutarate + L-Glutamine + H+ => NADP + 2 L-Glutamate | cytosol | 1.4.1.13 | - | -
L-Aspartate:2-oxoglutarate aminotransferase | 2-Oxoglutarate + L-Aspartate <=> L-Glutamate + Oxaloacetate | cytosol | 2.6.1.1 | 1600_._23_._peg_._740 | -
L-Aspartate:ammonia ligase (AMP-forming) | ATP + NH3 + L-Aspartate => PPi + AMP + 2 H+ + L-Asparagine | cytosol | 6.3.1.1, 6.3.5.4 | 1600_._23_._peg_._798 | -
Succinate-semialdehyde:NAD+ oxidoreductase | H2O + NAD + 4-Oxobutanoate => NADH + Succinate + 2 H+ | cytosol | 1.2.1.16, 1.2.1.24 | 1600_._23_._peg_._457 | -
Carbon-dioxide:ammonia ligase (ADP-forming,carbamate-phosphorylating) | H2O + 2 ATP + CO2 + NH3 <=> 2 ADP + Phosphate + 3 H+ + Carbamoylphosphate | cytosol | 6.3.4.16, 6.3.4.16- | 1600_._23_._peg_._331 | -

Genes: 1600_._23_._peg_._457, 1600_._23_._peg_._1287, 1600_._23_._peg_._1361, 1600_._23_._peg_._865, 1600_._23_._peg_._798, 1600_._23_._peg_._1346, 1600_._23_._peg_._331, 1600_._23_._peg_._740

Subsystem: Alanine, aspartate and glutamate metabolism